Naphthalene degradation in Acholeplasma laidlawii (strain PG-8A)
Subsystem of Path2Models BMID000000141641, a genome-scale metabolic model of Acholeplasma laidlawii (strain PG-8A). It holds 2 reactions and 1 gene.
The model assigns no subsystems; reactions are grouped by the KEGG pathway of their KEGG reaction, so a group may be only a fragment of its pathway. Arrows are two-way because the pipeline did not curate directions.

- H(+) + NADH(2-) + 1-naphthaldehyde ⇌ (1-naphthyl)methanol + NAD(+) in the intracellular. 1-hydroxymethylnaphthalene:NAD+ oxidoreductase (EC 1.1.1.1), encoded by adhE [ACL_0177].
- H(+) + NADH(2-) + 2-naphthaldehyde ⇌ (2-naphthyl)methanol + NAD(+) in the intracellular. (2-naphthyl)methanol:NAD+ oxidoreductase (EC 1.1.1.1, 1.1.1.90), encoded by adhE [ACL_0177].